One subsystem of OptFlux repository model iIT341, a genome-scale metabolic model of Helicobacter pylori 26695: 6 reactions and 3 genes.

1. arginine decarboxylase, EC 4.1.1.19
   L-Arginine + H+ → Agmatine + CO2  (cytosol)
   Genes: HP0422

2. agmatinase, EC 3.5.3.11
   Agmatine + H2O → Putrescine + Urea  (cytosol)

3. spermidine synthase, EC 2.5.1.16
   S-Adenosylmethioninamine + Putrescine → 5-Methylthioadenosine + H+ + Spermidine  (cytosol)
   Genes: HP0832

4. spermine synthase, EC 2.5.1.22
   S-Adenosylmethioninamine + Spermidine → 5-Methylthioadenosine + H+ + Spermine  (cytosol)
   Genes: HP0832

5. methionine adenosyltransferase, EC 2.5.1.6
   ATP + H2O + L-Methionine → S-Adenosyl-L-methionine + Phosphate + Diphosphate  (cytosol)
   Genes: HP0197

6. Adenosylmethionine decarboxylase, EC 4.1.1.50
   S-Adenosyl-L-methionine + H+ ⇌ S-Adenosylmethioninamine + CO2  (cytosol)

Genes: HP0422, HP0197, HP0832

Subsystem: Spermidine Biosynthesis